communityA_742726_3_modelXA_525362_3_model (LuisSoares/MMinte): Reactions with no subsystem (part 3 of 12)
Organism: Barnesiella intestinihominis YIT 11860
1993 reactions and 1149 genes.

321. S adenosylmethione 2 demethylmenaquinone methyltransferase (modelA_rxn10094_c0)
   S Adenosyl L methionine + 2 Demethylmenaquinone 8 → S Adenosyl homocysteine + H + Menaquinone 8  (cytosol_0)
   Genes: unknown gene

322. R07481 (modelA_rxn07312_c0)
   S Adenosyl L methionine + Cycloartenol ⇌ S Adenosyl homocysteine + H + 24 Methylenecycloartanol  (cytosol_0)
   Genes: (fig|742726.3.peg.2543) or RefSeq.742726.3.ADLE01000016.CDS.74248.75042.fwd

323. S Adenosyl L homocysteine homocysteinylribohydrolase (modelA_rxn00143_c0)
   H2O + S Adenosyl homocysteine ⇌ Adenine + S Ribosylhomocysteine  (cytosol_0)
   Genes: (fig|742726.3.peg.842) and (fig|742726.3.peg.842)

324. ATP 3 dephospho CoA 5 triphosphoribosyltransferase (modelA_rxn09320_c0)
   ATP + Dephospho CoA ⇌ Adenine + 2 5 triphosphoribosyl 3 dephospho CoA  (cytosol_0)
   Genes: RefSeq.742726.3.ADLE01000018.CDS.13973.14623.fwd or (fig|742726.3.peg.2669)

325. AMP diphosphate phospho D ribosyltransferase (modelA_rxn00139_c0)
   PRPP + Adenine → PPi + AMP + H  (cytosol_0)
   Genes: RefSeq.742726.3.ADLE01000018.CDS.124511.125035.fwd or (fig|742726.3.peg.2765)

326. Adenosine phosphate alpha D ribosyltransferase (modelA_rxn01138_c0)
   Phosphate + Adenosine ⇌ Adenine + Ribose 1 phosphate  (cytosol_0)
   Genes: (fig|742726.3.peg.659) or (fig|742726.3.peg.305)

327. Deoxyadenosine orthophosphate ribosyltransferase (modelA_rxn01859_c0)
   Phosphate + Deoxyadenosine ⇌ Adenine + deoxyribose 1 phosphate  (cytosol_0)
   Genes: (fig|742726.3.peg.659) or (fig|742726.3.peg.305)

328. Deoxyguanosine orthophosphate ribosyltransferase (modelA_rxn01446_c0)
   Phosphate + Deoxyguanosine ⇌ Guanine + deoxyribose 1 phosphate  (cytosol_0)
   Genes: (fig|742726.3.peg.659) or (fig|742726.3.peg.305)

329. guanosine phosphate alpha D ribosyltransferase (modelA_rxn01548_c0)
   Phosphate + Guanosine ⇌ Guanine + Ribose 1 phosphate  (cytosol_0)
   Genes: ((fig|742726.3.peg.659) or (fig|742726.3.peg.305)) or RefSeq.742726.3.ADLE01000008.CDS.215098.215946.fwd

330. GMP diphosphate 5 phospho alpha D ribosyltransferase (modelA_rxn00915_c0)
   PRPP + Guanine → PPi + H + GMP  (cytosol_0)
   Genes: fig|742726.3.peg.998

331. ATP GMP phosphotransferase (modelA_rxn00239_c0)
   ATP + H + GMP ⇌ ADP + GDP  (cytosol_0)
   Genes: (RefSeq.742726.3.ADLE01000011.CDS.176065.176637.fwd or (fig|742726.3.peg.1795)) or (RefSeq.742726.3.ADLE01000011.CDS.176065.176637.fwd or (fig|742726.3.peg.1795))

332. Guanine aminohydrolase (modelA_rxn01225_c0)
   H2O + H + Guanine → NH3 + XAN  (cytosol_0)
   Genes: fig|742726.3.peg.675

333. N Ribosylnicotinamide orthophosphate ribosyltransferase (modelA_rxn01646_c0)
   Phosphate + N Ribosylnicotinamide ⇌ H + Nicotinamide + Ribose 1 phosphate  (cytosol_0)
   Genes: (fig|742726.3.peg.659) or (fig|742726.3.peg.305)

334. D Ribose 1 5 phosphomutase (modelA_rxn00778_c0)
   Ribose 1 phosphate ⇌ ribose 5 phosphate  (cytosol_0)
   Genes: fig|742726.3.peg.699

335. Deoxyinosine orthophosphate ribosyltransferase (modelA_rxn01985_c0)
   Phosphate + Deoxyinosine ⇌ HYXN + deoxyribose 1 phosphate  (cytosol_0)
   Genes: (fig|742726.3.peg.659) or (fig|742726.3.peg.305)

336. deoxyuridine orthophosphate 2 deoxy D ribosyltransferase (modelA_rxn01799_c0)
   Phosphate + Deoxyuridine ⇌ Uracil + deoxyribose 1 phosphate  (cytosol_0)
   Genes: (fig|742726.3.peg.659) or (fig|742726.3.peg.305)

337. UMP diphosphate phospho alpha D ribosyltransferase (modelA_rxn00711_c0)
   Uracil + PRPP → PPi + H + UMP  (cytosol_0)
   Genes: (RefSeq.742726.3.ADLE01000018.CDS.13973.14623.fwd or (fig|742726.3.peg.2669)) and unknown gene

338. S ribosylhomocysteine lyase (modelA_rxn05958_c0)
   S Ribosylhomocysteine → Homocysteine + 4 5 dihydroxy 2 3 pentanedione  (cytosol_0)
   Genes: RefSeq.742726.3.ADLE01000006.CDS.42540.43028.fwd or (fig|742726.3.peg.843)

339. S Adenosyl L methionine bergaptol O methyltransferase (modelA_rxn02068_c0)
   S Adenosyl L methionine + Bergaptol ⇌ S Adenosyl homocysteine + H + Bergapten  (cytosol_0)
   Genes: fig|742726.3.peg.2505

340. S Adenosyl L methionine 16 methoxy 2 3 dihydro 3 hydroxytabersonine N methyltransferase (modelA_rxn02819_c0)
   S Adenosyl L methionine + 16 Methoxy 2 3 dihydro 3 hydroxytabersonine ⇌ S Adenosyl homocysteine + H + Deacetoxyvindoline  (cytosol_0)
   Genes: RefSeq.742726.3.ADLE01000018.CDS.370111.370929.rev or (fig|742726.3.peg.2961)

341. S Adenosyl L methionine myelin basic protein arginine Nw methyltransferase (modelA_rxn06771_c0)
   S Adenosyl L methionine + Myelin basic protein arginine ⇌ S Adenosyl homocysteine + H + Myelin basic protein Nomega methylarginine  (cytosol_0)
   Genes: RefSeq_._742726_._3_._ADLE01000008_._CDS_._66282_._69965_._rev

342. S Adenosyl L methionine 5 hydroxyfuranocoumarin O methyltransferase (modelA_rxn12179_c0)
   S Adenosyl L methionine + 5 Hydroxyxanthotoxin ⇌ S Adenosyl homocysteine + H + Isopimpinellin  (cytosol_0)
   Genes: fig|742726.3.peg.2505

343. S Adenosyl L methionine zymosterol C methyltransferase (modelA_rxn03063_c0)
   S Adenosyl L methionine + Zymosterol ⇌ S Adenosyl homocysteine + H + Fecosterol  (cytosol_0)
   Genes: (fig|742726.3.peg.2543) or RefSeq.742726.3.ADLE01000016.CDS.74248.75042.fwd

344. S Adenosyl L methionine tRNA guanine N7 methyltransferase (modelA_rxn11550_c0)
   S Adenosyl L methionine + tRNA guanine ⇌ S Adenosyl homocysteine + tRNA containing N7 methylguanine  (cytosol_0)
   Genes: RefSeq_._742726_._3_._ADLE01000008_._CDS_._280043_._281101_._fwd

345. S Adenosyl L methionine unsaturated phospholipid methyltransferase methenylating (modelA_rxn06372_c0)
   S Adenosyl L methionine + Phospholipid olefinic fatty acid ⇌ S Adenosyl homocysteine + H + Phospholipid methylene fatty acid  (cytosol_0)
   Genes: fig|742726.3.peg.755

346. S Adenosyl L homocysteine hydrolase (modelA_rxn00141_c0)
   H2O + S Adenosyl homocysteine → Homocysteine + Adenosine  (cytosol_0)
   Genes: unknown gene

347. ATP adenosine 5 phosphotransferase (modelA_rxn00134_c0)
   ATP + Adenosine ⇌ ADP + AMP + H  (cytosol_0)
   Genes: (fig|742726.3.peg.1429) or RefSeq.742726.3.ADLE01000008.CDS.450410.450985.fwd

348. NADH dehydrogenase menaquinone 8 0 protons (modelA_rxn08971_c0)
   NADH + H + Menaquinone 8 → NAD + Menaquinol 8  (cytosol_0)
   Genes: fig|742726.3.peg.79

349. dihydroorotic acid menaquinone 8 (modelA_rxn08336_c0)
   S Dihydroorotate + Menaquinone 8 → Orotate + Menaquinol 8  (cytosol_0)
   Genes: RefSeq_._742726_._3_._ADLE01000011_._CDS_._34551_._35465_._rev

350. Orotidine 5 phosphate diphosphate phospho alpha D ribosyl transferase (modelA_rxn01362_c0)
   PRPP + Orotate → PPi + H + Orotidylic acid  (cytosol_0)
   Genes: (RefSeq.742726.3.ADLE01000014.CDS.201271.201927.fwd or (fig|742726.3.peg.2085)) or (RefSeq.742726.3.ADLE01000011.CDS.274689.276092.fwd or (fig|742726.3.peg.1685) or (fig|742726.3.peg.1869))

351. orotidine 5 phosphate carboxy lyase UMP forming (modelA_rxn00710_c0)
   H + Orotidylic acid → CO2 + UMP  (cytosol_0)
   Genes: (fig|742726.3.peg.1520) or RefSeq.742726.3.ADLE01000009.CDS.1808.2638.rev

352. 5 phosphoribosylamine diphosphate phospho alpha D ribosyltransferase glutamate amidating (modelA_rxn00790_c0)
   H2O + L Glutamine + PRPP → PPi + L Glutamate + H + 5 Phosphoribosylamine  (cytosol_0)
   Genes: RefSeq.742726.3.ADLE01000011.CDS.274689.276092.fwd or (fig|742726.3.peg.1685) or (fig|742726.3.peg.1869)

353. 5 Phospho D ribosylamine glycine ligase ADP forming (modelA_rxn02895_c0)
   ATP + Glycine + 5 Phosphoribosylamine → ADP + Phosphate + H + GAR  (cytosol_0)
   Genes: fig|742726.3.peg.2738

354. 5 fluorouridine monophosphate diphosphate phospho alpha D ribosyl transferase (modelA_rxn11759_c0)
   PRPP + 5 FU ⇌ PPi + 5 Fluorouridine monophosphate  (cytosol_0)
   Genes: RefSeq.742726.3.ADLE01000011.CDS.274689.276092.fwd or (fig|742726.3.peg.1685) or (fig|742726.3.peg.1869)

355. D erythrose 4 phosphate NAD oxidoreductase (modelA_rxn01331_c0)
   H2O + NAD + D Erythrose4 phosphate → NADH + 2 H + 4 Phosphoerythronate  (cytosol_0)
   Genes: fig|742726.3.peg.2957

356. N6 D Biotinyl L lysine amidohydrolase (modelA_rxn00795_c0)
   H2O + Biocytin ⇌ L Lysine + BIOT  (cytosol_0)
   Genes: fig|742726.3.peg.2601

357. meso 2 6 diaminoheptanedioate carboxy lyase L lysine forming (modelA_rxn00313_c0)
   H + meso 2 6 Diaminopimelate ⇌ CO2 + L Lysine  (cytosol_0)
   Genes: (fig|742726.3.peg.1656) or RefSeq.742726.3.ADLE01000011.CDS.15090.16226.fwd

358. Biotin amide amidohydrolase (modelA_rxn00794_c0)
   H2O + Biotin amide ⇌ NH3 + BIOT  (cytosol_0)
   Genes: fig|742726.3.peg.2601

359. L arogenate 2 oxoglutarate aminotransferase (modelA_rxn01270_c0)
   Oxaloacetate + Pretyrosine ⇌ L Aspartate + Prephenate  (cytosol_0)
   Genes: fig|742726.3.peg.1385

360. ATP L aspartate 4 phosphotransferase (modelA_rxn00337_c0)
   ATP + L Aspartate ⇌ ADP + 4 Phospho L aspartate  (cytosol_0)
   Genes: ((fig|742726.3.peg.1655) or (fig|742726.3.peg.878) or (fig|742726.3.peg.1711)) or ((fig|742726.3.peg.2598) or RefSeq.742726.3.ADLE01000017.CDS.31669.32442.rev)

361. L Aspartate 4 semialdehyde NADP oxidoreductase phosphorylating (modelA_rxn01643_c0)
   NADPH + H + 4 Phospho L aspartate → NADP + Phosphate + L Aspartate4 semialdehyde  (cytosol_0)
   Genes: ((fig|742726.3.peg.2615) or RefSeq.742726.3.ADLE01000017.CDS.53283.54287.rev) or ((fig|742726.3.peg.2615) or RefSeq.742726.3.ADLE01000017.CDS.53283.54287.rev)

362. L Homoserine NAD oxidoreductase (modelA_rxn01301_c0)
   NAD + L Homoserine ⇌ NADH + H + L Aspartate4 semialdehyde  (cytosol_0)
   Genes: (fig|742726.3.peg.878) or (fig|742726.3.peg.878)

363. L homoserine NADP oxidoreductase (modelA_rxn01302_c0)
   NADP + L Homoserine ⇌ NADPH + H + L Aspartate4 semialdehyde  (cytosol_0)
   Genes: (fig|742726.3.peg.878) or (fig|742726.3.peg.878)

364. L aspartate ammonia ligase AMP forming (modelA_rxn00340_c0)
   ATP + NH3 + L Aspartate → PPi + AMP + 2 H + L Asparagine  (cytosol_0)
   Genes: fig|742726.3.peg.2031

365. methionyl aminopeptidase (modelA_rxn12645_c0)
   H2O + gly asn L ⇌ Glycine + L Asparagine  (cytosol_0)
   Genes: fig|742726.3.peg.2565

366. Gly Leu aminopeptidase (modelA_rxn12845_c0)
   H2O + Gly Leu ⇌ Glycine + L Leucine  (cytosol_0)
   Genes: fig|742726.3.peg.2565

367. L cysteinylglycine dipeptidase (modelA_rxn00650_c0)
   H2O + Cys Gly ⇌ Glycine + L Cysteine  (cytosol_0)
   Genes: fig|742726.3.peg.2565

368. Glycochenodeoxycholate amidohydrolase (modelA_rxn02795_c0)
   H2O + Glycochenodeoxycholate ⇌ Glycine + Chenodiol  (cytosol_0)
   Genes: fig|742726.3.peg.1435

369. glycine lipoylprotein oxidoreductase decarboxylating and acceptor aminomethylating (modelA_rxn06377_c0)
   Glycine + H + Lipoylprotein → CO2 + S Aminomethyldihydrolipoylprotein  (cytosol_0)
   Genes: (fig|742726.3.peg.1534) or (fig|742726.3.peg.1535)

370. Glycodeoxycholate amidohydrolase (modelA_rxn03094_c0)
   H2O + Glycodeoxycholate ⇌ Glycine + Deoxycholate  (cytosol_0)
   Genes: fig|742726.3.peg.1435

371. Acetyl CoA glycine C acetyltransferase (modelA_rxn00274_c0)
   Acetyl CoA + Glycine ⇌ CoA + L 2 Amino acetoacetate  (cytosol_0)
   Genes: RefSeq.742726.3.ADLE01000018.CDS.248238.249431.rev or (fig|742726.3.peg.2853)

372. L threonine NAD oxidoreductase (modelA_rxn01068_c0)
   NAD + L Threonine ⇌ NADH + H + L 2 Amino acetoacetate  (cytosol_0)
   Genes: (fig|742726.3.peg.2854) or (fig|742726.3.peg.2854)

373. Taurodeoxycholate amidohydrolase (modelA_rxn03095_c0)
   H2O + Taurodeoxycholate ⇌ Taurine + Deoxycholate  (cytosol_0)
   Genes: fig|742726.3.peg.1435

374. chenodeoxycholoyltaurine amidohydrolase (modelA_rxn02796_c0)
   H2O + Taurochenodeoxycholate ⇌ Taurine + Chenodiol  (cytosol_0)
   Genes: fig|742726.3.peg.1435

375. Taurocholate amidohydrolase (modelA_rxn02015_c0)
   H2O + Taurocholate ⇌ Taurine + Cholate  (cytosol_0)
   Genes: fig|742726.3.peg.1435

376. 4 Phosphopantothenate L cysteine ligase (modelA_rxn09177_c0)
   CTP + L Cysteine + 4 phosphopantothenate → PPi + CMP + 2 H + R 4 Phosphopantothenoyl L cysteine  (cytosol_0)
   Genes: fig|742726.3.peg.63

377. N R 4 Phosphopantothenoyl L cysteine carboxy lyase (modelA_rxn02341_c0)
   H + R 4 Phosphopantothenoyl L cysteine → CO2 + Phosphopantetheine  (cytosol_0)
   Genes: (fig|742726.3.peg.63) and (fig|742726.3.peg.63)

378. ATP pantetheine 4 phosphate adenylyltransferase (modelA_rxn02175_c0)
   ATP + Phosphopantetheine ⇌ PPi + Dephospho CoA  (cytosol_0)
   Genes: fig|742726.3.peg.2627

379. ATP dephospho CoA 3 phosphotransferase (modelA_rxn00100_c0)
   ATP + Dephospho CoA → ADP + CoA + H  (cytosol_0)
   Genes: (fig|742726.3.peg.1429) or RefSeq.742726.3.ADLE01000008.CDS.450410.450985.fwd

380. Acyl carrier protein 4 pantetheine phosphohydrolase (modelA_rxn06022_c0)
   2 H + Phosphopantetheine + apo ACP → H2O + ACP  (cytosol_0)
   Genes: unknown gene

381. 13 methyl tetra decanoyl ACP acyl carrier protein transferase (modelA_rxn05453_c0)
   CoA + 2 H + 13 methyl tetra decanoyl ACP ⇌ fa3coa + ACP  (cytosol_0)
   Genes: RefSeq.742726.3.ADLE01000001.CDS.415372.416253.rev or (fig|742726.3.peg.387)

382. 2 methylbutanoyl CoA acyl carrier protein transferase (modelA_rxn05358_c0)
   2 Methylbutyryl CoA + ACP ⇌ CoA + H + 2 methylbutyryl ACP  (cytosol_0)
   Genes: RefSeq.742726.3.ADLE01000001.CDS.415372.416253.rev or (fig|742726.3.peg.387)

383. 4 methyl 3 oxo hexanoyl ACP malonyl acyl carrier protein C acyltransferase decarboxylating (modelA_rxn05359_c0)
   Malonyl acyl carrierprotein + 2 methylbutyryl ACP → CO2 + ACP + 4 methyl 3 oxo hexanoyl ACP  (cytosol_0)
   Genes: (fig|742726.3.peg.1012) and (fig|742726.3.peg.2893)

384. 2 methylpropionyl CoA acyl carrier protein transferase (modelA_rxn05408_c0)
   Isobutyryl CoA + ACP ⇌ CoA + H + isobutyryl ACP  (cytosol_0)
   Genes: RefSeq.742726.3.ADLE01000001.CDS.415372.416253.rev or (fig|742726.3.peg.387)

385. 2 methylpropionyl ACP malonyl acyl carrier protein C acyltransferase decarboxylating (modelA_rxn05409_c0)
   Malonyl acyl carrierprotein + isobutyryl ACP → CO2 + ACP + 4 methyl 3 oxo pentanoyl ACP  (cytosol_0)
   Genes: (fig|742726.3.peg.1012) and (fig|742726.3.peg.2893)

386. Acyl carrier protein acetyltransferase (modelA_rxn05458_c0)
   CoA + H + hexadecanoyl acp ⇌ Palmitoyl CoA + ACP  (cytosol_0)
   Genes: RefSeq.742726.3.ADLE01000001.CDS.415372.416253.rev or (fig|742726.3.peg.387)

387. Palmitoyl CoA retinol O acyltransferase (modelA_rxn01701_c0)
   Palmitoyl CoA + Retinol ⇌ CoA + Retinol palmitate  (cytosol_0)
   Genes: (fig|742726.3.peg.2220) or RefSeq.742726.3.ADLE01000015.CDS.71319.72326.fwd

388. Palmitoyl CoA hydrolase (modelA_rxn00943_c0)
   H2O + Palmitoyl CoA ⇌ CoA + H + Palmitate  (cytosol_0)
   Genes: fig|742726.3.peg.2862

389. Lysophospholipase L2 2 acylglycerophosphoethanolamine n C16 0 (modelA_rxn08841_c0)
   H2O + 2 Acyl sn glycero 3 phosphoethanolamine n C16 0 ⇌ H + Palmitate + Glycerophosphoethanolamine  (cytosol_0)
   Genes: fig|742726.3.peg.1457

390. Lysophospholipase L1 2 acylglycerophosphotidate n C16 0 periplasm (modelA_rxn08799_c0)
   H2O + 1 hexadecanoyl sn glycerol 3 phosphate ⇌ 2 H + Glycerol 3 phosphate + Palmitate  (cytosol_0)
   Genes: fig|742726.3.peg.1457

391. Lysophospholipase L1 2 acylglycerophosphotidate n C18 0 periplasm (modelA_rxn08801_c0)
   H2O + 1 octadecanoyl sn glycerol 3 phosphate ⇌ H + Glycerol 3 phosphate + ocdca  (cytosol_0)
   Genes: fig|742726.3.peg.1457

392. Lysophospholipase L2 2 acylglycerophosphotidate n C16 1 (modelA_rxn08821_c0)
   H2O + 2 hexadec 9 enoyl sn glycerol 3 phosphate ⇌ 2 H + Glycerol 3 phosphate + hexadecenoate  (cytosol_0)
   Genes: fig|742726.3.peg.1457

393. Lysophospholipase L2 2 acylglycerophosphotidate n C16 0 (modelA_rxn08820_c0)
   H2O + 2 hexadecanoyl sn glycerol 3 phosphate ⇌ 2 H + Glycerol 3 phosphate + Palmitate  (cytosol_0)
   Genes: fig|742726.3.peg.1457

394. sn Glycero 3 phosphoethanolamine glycerophosphohydrolase (modelA_rxn01073_c0)
   H2O + Glycerophosphoethanolamine ⇌ H + Glycerol 3 phosphate + Aminoethanol  (cytosol_0)
   Genes: (fig|742726.3.peg.469) or (fig|742726.3.peg.2196) or (fig|742726.3.peg.1103)

395. Lysophospholipase L2 2 acylglycerophosphotidate n C14 0 (modelA_rxn08818_c0)
   H2O + 2 tetradecanoyl sn glycerol 3 phosphate ⇌ 2 H + Glycerol 3 phosphate + Myristic acid  (cytosol_0)
   Genes: fig|742726.3.peg.1457

396. Lysophospholipase L1 2 acylglycerophosphotidate n C16 1 periplasm (modelA_rxn08800_c0)
   H2O + 1 hexadec 9 enoyl sn glycerol 3 phosphate ⇌ 2 H + Glycerol 3 phosphate + hexadecenoate  (cytosol_0)
   Genes: fig|742726.3.peg.1457

397. Lysophospholipase L1 2 acylglycerophosphotidate n C14 0 periplasm (modelA_rxn08797_c0)
   H2O + 1 tetradecanoyl sn glycerol 3 phosphate ⇌ H + Glycerol 3 phosphate + Myristic acid  (cytosol_0)
   Genes: fig|742726.3.peg.1457

398. anteisoheptadecanoyl glycerol 3 phosphate O acyltransferase (modelA_rxn10206_c0)
   Glycerol 3 phosphate + fa12coa → CoA + 1 anteisoheptadecanoyl sn glycerol 3 phosphate  (cytosol_0)
   Genes: unknown gene

399. anteisoheptadecanoyl 1 acylglycerol 3 phosphate O acyltransferase (modelA_rxn10215_c0)
   fa12coa + 1 anteisoheptadecanoyl sn glycerol 3 phosphate → CoA + H + 1 2 dianteisoheptadecanoyl sn glycerol 3 phosphate  (cytosol_0)
   Genes: unknown gene

400. anteisoheptadecanoyl Diacylglycerol kinase (modelA_rxn10254_c0)
   ATP + 1 2 Dianteisoheptadecanoyl sn glycerol ⇌ ADP + 1 2 dianteisoheptadecanoyl sn glycerol 3 phosphate  (cytosol_0)
   Genes: fig|742726.3.peg.2258

401. anteisoheptadecanoyl phosphatidate cytidylyltransferase (modelA_rxn10221_c0)
   CTP + 1 2 dianteisoheptadecanoyl sn glycerol 3 phosphate ⇌ PPi + H + CDP 1 2 dianteisoheptadecanoylglycerol  (cytosol_0)
   Genes: fig|742726.3.peg.2157

402. anteisoheptadecanoyl CDPdiacylglycerol serine O phosphatidyltransferase (modelA_rxn10227_c0)
   L Serine + CDP 1 2 dianteisoheptadecanoylglycerol → CMP + 2 H + Dianteisoheptadecanoylphosphatidylserine  (cytosol_0)
   Genes: fig|742726.3.peg.501

403. anteisoheptadecanoyl phosphatidylserine decarboxylase (modelA_rxn10233_c0)
   2 H + Dianteisoheptadecanoylphosphatidylserine ⇌ CO2 + Dianteisoheptadecanoylphosphatidylethanolamine  (cytosol_0)
   Genes: fig|742726.3.peg.500

404. anteisoheptadecanoyl CDPdiacylglycerol sn glycerol 3 phosphate 3 phosphatidyltransferase (modelA_rxn10260_c0)
   Glycerol 3 phosphate + CDP 1 2 dianteisoheptadecanoylglycerol → CMP + Dianteisoheptadecanoylphosphatidylglycerophosphate  (cytosol_0)
   Genes: unknown gene

405. anteisoheptadecanoyl Phosphatidylglycerophosphate phosphohydrolase (modelA_rxn10266_c0)
   H2O + Dianteisoheptadecanoylphosphatidylglycerophosphate → Phosphate + H + Dianteisoheptadecanoylphosphatidylglycerol  (cytosol_0)
   Genes: unknown gene

406. anteisoheptadecanoyl cardiolipin synthase (modelA_rxn10338_c0)
   2 Dianteisoheptadecanoylphosphatidylglycerol ⇌ Glycerol + Anteisoheptadecanoylcardiolipin B subtilis  (cytosol_0)
   Genes: fig|742726.3.peg.2479

407. stearoyl cardiolipin synthase (modelA_rxn10336_c0)
   2 Phosphatidylglycerol dioctadecanoyl ⇌ Glycerol + Stearoylcardiolipin B subtilis  (cytosol_0)
   Genes: fig|742726.3.peg.2479

408. isoheptadecanoyl cardiolipin synthase (modelA_rxn10337_c0)
   2 Diisoheptadecanoylphosphatidylglycerol ⇌ Glycerol + Isoheptadecanoylcardiolipin B subtilis  (cytosol_0)
   Genes: fig|742726.3.peg.2479

409. myristoyl cardiolipin synthase (modelA_rxn10335_c0)
   2 Phosphatidylglycerol ditetradecanoyl ⇌ Glycerol + Myristoylcardiolipin B subtilis  (cytosol_0)
   Genes: fig|742726.3.peg.2479

410. isohexadecanoyl cardiolipin synthase (modelA_rxn10342_c0)
   2 Diisohexadecanoylphosphatidylglycerol ⇌ Glycerol + Isohexadecanoylcardiolipin B subtilis  (cytosol_0)
   Genes: fig|742726.3.peg.2479

411. isopentadecanoyl cardiolipin synthase (modelA_rxn10340_c0)
   2 Diisopentadecanoylphosphatidylglycerol ⇌ Glycerol + Isopentadecanoylcardiolipin B subtilis  (cytosol_0)
   Genes: fig|742726.3.peg.2479

412. palmitoyl cardiolipin synthase (modelA_rxn10334_c0)
   2 Phosphatidylglycerol dihexadecanoyl ⇌ Glycerol + Palmitoylcardiolipin B subtilis  (cytosol_0)
   Genes: fig|742726.3.peg.2479

413. isotetradecanoyl cardiolipin synthase (modelA_rxn10339_c0)
   2 Diisotetradecanoylphosphatidylglycerol ⇌ Glycerol + Isotetradecanoylcardiolipin B subtilis  (cytosol_0)
   Genes: fig|742726.3.peg.2479

414. anteisopentadecanoyl cardiolipin synthase (modelA_rxn10341_c0)
   2 Dianteisopentadecanoylphosphatidylglycerol ⇌ Glycerol + Anteisopentadecanoylcardiolipin B subtilis  (cytosol_0)
   Genes: fig|742726.3.peg.2479

415. isoheptadecanoyl CDPdiacylglycerol sn glycerol 3 phosphate 3 phosphatidyltransferase (modelA_rxn10259_c0)
   Glycerol 3 phosphate + CDP 1 2 diisoheptadecanoylglycerol → CMP + Diisoheptadecanoylphosphatidylglycerophosphate  (cytosol_0)
   Genes: unknown gene

416. isoheptadecanoyl Phosphatidylglycerophosphate phosphohydrolase (modelA_rxn10265_c0)
   H2O + Diisoheptadecanoylphosphatidylglycerophosphate → Phosphate + H + Diisoheptadecanoylphosphatidylglycerol  (cytosol_0)
   Genes: unknown gene

417. isoheptadecanoyl glycerol 3 phosphate O acyltransferase (modelA_rxn10205_c0)
   Glycerol 3 phosphate + fa11coa → CoA + 1 isoheptadecanoyl sn glycerol 3 phosphate  (cytosol_0)
   Genes: unknown gene

418. isoheptadecanoyl 1 acylglycerol 3 phosphate O acyltransferase (modelA_rxn10214_c0)
   fa11coa + 1 isoheptadecanoyl sn glycerol 3 phosphate → CoA + H + 1 2 diisoheptadecanoyl sn glycerol 3 phosphate  (cytosol_0)
   Genes: unknown gene

419. isoheptadecanoyl Diacylglycerol kinase (modelA_rxn10253_c0)
   ATP + 1 2 Diisoheptadecanoyl sn glycerol ⇌ ADP + 1 2 diisoheptadecanoyl sn glycerol 3 phosphate  (cytosol_0)
   Genes: fig|742726.3.peg.2258

420. isoheptadecanoyl phosphatidate cytidylyltransferase (modelA_rxn10220_c0)
   CTP + 1 2 diisoheptadecanoyl sn glycerol 3 phosphate ⇌ PPi + H + CDP 1 2 diisoheptadecanoylglycerol  (cytosol_0)
   Genes: fig|742726.3.peg.2157

421. isoheptadecanoyl CDPdiacylglycerol serine O phosphatidyltransferase (modelA_rxn10226_c0)
   L Serine + CDP 1 2 diisoheptadecanoylglycerol → CMP + 2 H + Diisoheptadecanoylphosphatidylserine  (cytosol_0)
   Genes: fig|742726.3.peg.501

422. isoheptadecanoyl phosphatidylserine decarboxylase (modelA_rxn10232_c0)
   2 H + Diisoheptadecanoylphosphatidylserine ⇌ CO2 + Diisoheptadecanoylphosphatidylethanolamine  (cytosol_0)
   Genes: fig|742726.3.peg.500

423. Lysophospholipase L2 2 acylglycerophosphoethanolamine n C14 0 (modelA_rxn08839_c0)
   H2O + 2 Acyl sn glycero 3 phosphoethanolamine tetradecanoyl ⇌ H + Glycerophosphoethanolamine + Myristic acid  (cytosol_0)
   Genes: fig|742726.3.peg.1457

424. Lysophospholipase L1 2 acylglycerophosphoethanolamine n C16 1 periplasm (modelA_rxn08807_c0)
   H2O + 1 Acyl sn glycero 3 phosphoethanolamine hexadec 9 enoyl ⇌ H + Glycerophosphoethanolamine + hexadecenoate  (cytosol_0)
   Genes: fig|742726.3.peg.1457

425. Lysophospholipase L2 2 acylglycerophosphoethanolamine n C12 0 (modelA_rxn08838_c0)
   H2O + 2 Acyl sn glycero 3 phosphoethanolamine dodecanoyl ⇌ H + Glycerophosphoethanolamine + ddca  (cytosol_0)
   Genes: fig|742726.3.peg.1457

426. Lysophospholipase L1 2 acylglycerophosphoethanolamine n C18 1 periplasm (modelA_rxn08809_c0)
   H2O + L 2 Lysophosphatidylethanolamine ⇌ H + Glycerophosphoethanolamine + octadecenoate  (cytosol_0)
   Genes: fig|742726.3.peg.1457

427. Lysophospholipase L2 2 acylglycerophosphoethanolamine n C18 1 (modelA_rxn08844_c0)
   H2O + 2 Acyl sn glycero 3 phosphoethanolamine octadec 11 enoyl ⇌ H + Glycerophosphoethanolamine + octadecenoate  (cytosol_0)
   Genes: fig|742726.3.peg.1457

428. Lysophospholipase L2 2 acylglycerophosphoethanolamine n C18 0 (modelA_rxn08843_c0)
   H2O + 2 Acyl sn glycero 3 phosphoethanolamine n C18 0 ⇌ H + Glycerophosphoethanolamine + ocdca  (cytosol_0)
   Genes: fig|742726.3.peg.1457

429. Lysophospholipase L1 2 acylglycerophosphoethanolamine n C14 0 periplasm (modelA_rxn08804_c0)
   H2O + 1 Acyl sn glycero 3 phosphoethanolamine tetradecanoyl ⇌ H + Glycerophosphoethanolamine + Myristic acid  (cytosol_0)
   Genes: fig|742726.3.peg.1457

430. Lysophospholipase L1 2 acylglycerophosphoethanolamine n C12 0 periplasm (modelA_rxn08803_c0)
   H2O + 1 Acyl sn glycero 3 phosphoethanolamine dodecanoyl ⇌ H + Glycerophosphoethanolamine + ddca  (cytosol_0)
   Genes: fig|742726.3.peg.1457

431. Lysophospholipase L1 2 acylglycerophosphoethanolamine n C16 0 periplasm (modelA_rxn08806_c0)
   H2O + 1 Acyl sn glycero 3 phosphoethanolamine hexadecanoyl ⇌ H + Palmitate + Glycerophosphoethanolamine  (cytosol_0)
   Genes: fig|742726.3.peg.1457

432. Lysophospholipase L1 2 acylglycerophosphoglycerol n C16 0 periplasm (modelA_rxn08813_c0)
   H2O + 1 Acyl sn glycero 3 phosphoglycerol hexadecanoyl ⇌ H + Palmitate + Glycerophosphoglycerol  (cytosol_0)
   Genes: fig|742726.3.peg.1457

433. Palmitate CoA ligase AMP forming (modelA_rxn00947_c0)
   ATP + CoA + Palmitate → PPi + AMP + H + Palmitoyl CoA  (cytosol_0)
   Genes: (fig|742726.3.peg.1577) or (fig|742726.3.peg.2412) or (fig|742726.3.peg.2600)

434. Palmitoyl CoA retinol O acyltransferase (modelA_rxn11892_c0)
   Palmitoyl CoA + 11 cis Retinol ⇌ CoA + 11 cis Retinyl palmitate  (cytosol_0)
   Genes: (fig|742726.3.peg.2220) or RefSeq.742726.3.ADLE01000015.CDS.71319.72326.fwd

435. Lysophospholipase L2 2 acylglycerophosphoglycerol n C16 0 (modelA_rxn08848_c0)
   H2O + 2 Acyl sn glycero 3 phosphoglycerol hexadecanoyl ⇌ H + Palmitate + Glycerophosphoglycerol  (cytosol_0)
   Genes: fig|742726.3.peg.1457

436. Lysophospholipase L1 2 acylglycerophosphoglycerol n C16 1 periplasm (modelA_rxn08814_c0)
   H2O + 1 Acyl sn glycero 3 phosphoglycerol hexadec 9 enoyl ⇌ H + Glycerophosphoglycerol + hexadecenoate  (cytosol_0)
   Genes: fig|742726.3.peg.1457

437. Lysophospholipase L2 2 acylglycerophosphoglycerol n C12 0 (modelA_rxn08845_c0)
   H2O + 2 Acyl sn glycero 3 phosphoglycerol dodecanoyl ⇌ H + ddca + Glycerophosphoglycerol  (cytosol_0)
   Genes: fig|742726.3.peg.1457

438. Lysophospholipase L1 2 acylglycerophosphoglycerol n C12 0 periplasm (modelA_rxn08810_c0)
   H2O + 1 Acyl sn glycero 3 phosphoglycerol dodecanoyl ⇌ H + ddca + Glycerophosphoglycerol  (cytosol_0)
   Genes: fig|742726.3.peg.1457

439. Lysophospholipase L1 2 acylglycerophosphoglycerol n C18 0 periplasm (modelA_rxn08815_c0)
   H2O + 1 Acyl sn glycero 3 phosphoglycerol octadecanoyl ⇌ H + ocdca + Glycerophosphoglycerol  (cytosol_0)
   Genes: fig|742726.3.peg.1457

440. Lysophospholipase L2 2 acylglycerophosphoglycerol n C18 0 (modelA_rxn08850_c0)
   H2O + 2 Acyl sn glycero 3 phosphoglycerol octadecanoyl ⇌ H + ocdca + Glycerophosphoglycerol  (cytosol_0)
   Genes: fig|742726.3.peg.1457

441. acyl coenzyme A ligase (modelA_rxn09449_c0)
   ATP + CoA + ocdca → PPi + AMP + H + strcoa  (cytosol_0)
   Genes: (fig|742726.3.peg.1577) or (fig|742726.3.peg.2412) or (fig|742726.3.peg.2600)

442. stearoyl 1 acylglycerol 3 phosphate O acyltransferase (modelA_rxn10213_c0)
   H + strcoa + 1 octadecanoyl sn glycerol 3 phosphate → CoA + 1 2 dioctadecanoyl sn glycerol 3 phosphate  (cytosol_0)
   Genes: unknown gene

443. CDP diacylglycerol synthetase n C18 0 (modelA_rxn08311_c0)
   CTP + 1 2 dioctadecanoyl sn glycerol 3 phosphate ⇌ PPi + H + CDP 1 2 dioctadecanoylglycerol  (cytosol_0)
   Genes: fig|742726.3.peg.2157

444. Phosphatidylserine syntase n C18 0 (modelA_rxn09210_c0)
   L Serine + CDP 1 2 dioctadecanoylglycerol → CMP + 2 H + phosphatidylserine dioctadecanoyl  (cytosol_0)
   Genes: fig|742726.3.peg.501

445. Phosphatidylserine decarboxylase n C18 0 (modelA_rxn09202_c0)
   2 H + phosphatidylserine dioctadecanoyl ⇌ CO2 + phosphatidylethanolamine dioctadecanoyl  (cytosol_0)
   Genes: fig|742726.3.peg.500

446. diacylglycerol kinase n C18 0 (modelA_rxn08299_c0)
   ATP + 1 2 Diacyl sn glycerol dioctadecanoyl ⇌ ADP + 1 2 dioctadecanoyl sn glycerol 3 phosphate  (cytosol_0)
   Genes: fig|742726.3.peg.2258

447. Phospholipase A2 phosphatidylglycerol n C18 0 periplasm (modelA_rxn09163_c0)
   H + ocdca + 1 Acyl sn glycero 3 phosphoglycerol octadecanoyl → H2O + Phosphatidylglycerol dioctadecanoyl  (cytosol_0)
   Genes: unknown gene

448. Phospholipase A2 phosphatidylethanolamine n C18 0 periplasm (modelA_rxn09156_c0)
   3 H + ocdca + L 2 Lysophosphatidylethanolamine → H2O + phosphatidylethanolamine dioctadecanoyl  (cytosol_0)
   Genes: unknown gene

449. Lysophospholipase L1 2 acylglycerophosphoglycerol n C14 1 periplasm (modelA_rxn08812_c0)
   H2O + 1 Acyl sn glycero 3 phosphoglycerol tetradec 7 enoyl ⇌ H + Glycerophosphoglycerol + tetradecenoate  (cytosol_0)
   Genes: fig|742726.3.peg.1457

450. Lysophospholipase L2 2 acylglycerophosphoglycerol n C14 0 (modelA_rxn08846_c0)
   H2O + 2 Acyl sn glycero 3 phosphoglycerol tetradecanoyl ⇌ H + Glycerophosphoglycerol + Myristic acid  (cytosol_0)
   Genes: fig|742726.3.peg.1457

451. Lysophospholipase L2 2 acylglycerophosphoglycerol n C18 1 (modelA_rxn08851_c0)
   H2O + 2 Acyl sn glycero 3 phosphoglycerol octadec 11 enoyl ⇌ H + Glycerophosphoglycerol + octadecenoate  (cytosol_0)
   Genes: fig|742726.3.peg.1457

452. Lysophospholipase L1 2 acylglycerophosphoglycerol n C14 0 periplasm (modelA_rxn08811_c0)
   H2O + 1 Acyl sn glycero 3 phosphoglycerol tetradecanoyl ⇌ H + Glycerophosphoglycerol + Myristic acid  (cytosol_0)
   Genes: fig|742726.3.peg.1457

453. Lysophospholipase L1 2 acylglycerophosphoglycerol n C18 1 periplasm (modelA_rxn08816_c0)
   H2O + 1 Acyl sn glycero 3 phosphoglycerol octadec 11 enoyl ⇌ H + Glycerophosphoglycerol + octadecenoate  (cytosol_0)
   Genes: fig|742726.3.peg.1457

454. Lysophospholipase L2 2 acylglycerophosphoglycerol n C16 1 (modelA_rxn08849_c0)
   H2O + 2 Acyl sn glycero 3 phosphoglycerol hexadec 9 enoyl ⇌ H + Glycerophosphoglycerol + hexadecenoate  (cytosol_0)
   Genes: fig|742726.3.peg.1457

455. fatty acid CoA ligase hexadecenoate peroxisomal (modelA_rxn09450_c0)
   ATP + CoA + hexadecenoate → PPi + AMP + Hexadecenoyl CoA  (cytosol_0)
   Genes: (fig|742726.3.peg.1577) or (fig|742726.3.peg.2412) or (fig|742726.3.peg.2600)

456. Lysophospholipase L2 2 acylglycerophosphoethanolamine n C16 1 (modelA_rxn08842_c0)
   H2O + 2 Acyl sn glycero 3 phosphoethanolamine hexadec 9 enoyl ⇌ H + Glycerophosphoethanolamine + hexadecenoate  (cytosol_0)
   Genes: fig|742726.3.peg.1457

457. Lysophospholipase L1 2 acylglycerophosphoethanolamine n C14 1 periplasm (modelA_rxn08805_c0)
   H2O + 1 Acyl sn glycero 3 phosphoethanolamine tetradec 7 enoyl ⇌ H + Glycerophosphoethanolamine + tetradecenoate  (cytosol_0)
   Genes: fig|742726.3.peg.1457

458. fatty acid CoA ligase octadecenoate (modelA_rxn09448_c0)
   ATP + CoA + octadecenoate → PPi + AMP + Octadecenoyl CoA  (cytosol_0)
   Genes: (fig|742726.3.peg.1577) or (fig|742726.3.peg.2412) or (fig|742726.3.peg.2600)

459. acyl coenzyme A ligase (modelA_rxn05736_c0)
   ATP + CoA + Myristic acid → PPi + AMP + H + Myristoyl CoA  (cytosol_0)
   Genes: (fig|742726.3.peg.1577) or (fig|742726.3.peg.2412) or (fig|742726.3.peg.2600)

460. 14 methyl hexa decanoyl ACP acyl carrier protein transferase (modelA_rxn05452_c0)
   CoA + 2 H + 14 methyl hexa decanoyl ACP ⇌ fa12coa + ACP  (cytosol_0)
   Genes: RefSeq.742726.3.ADLE01000001.CDS.415372.416253.rev or (fig|742726.3.peg.387)

461. Malonyl CoA acyl carrier protein S malonyltransferase (modelA_rxn05465_c0)
   H + Malonyl CoA + ACP ⇌ CoA + Malonyl acyl carrierprotein  (cytosol_0)
   Genes: RefSeq.742726.3.ADLE01000001.CDS.415372.416253.rev or (fig|742726.3.peg.387)

462. 7 methyl octanoyl ACP malonyl acyl carrier protein C acyltransferase decarboxylating (modelA_rxn05392_c0)
   Malonyl acyl carrierprotein + 7 methyl octanoyl ACP → CO2 + ACP + 9 methyl 3 oxo decanoyl ACP  (cytosol_0)
   Genes: (fig|742726.3.peg.1012) and (fig|742726.3.peg.2893)

463. CoA apo acyl carrier protein pantetheinephosphotransferase (modelA_rxn06023_c0)
   CoA + apo ACP ⇌ Adenosine 3 5 bisphosphate + ACP  (cytosol_0)
   Genes: (fig|742726.3.peg.1810) or RefSeq.742726.3.ADLE01000011.CDS.190754.193468.fwd

464. Adenosine 3 5 bisphosphate 3 phosphohydrolase (modelA_rxn00137_c0)
   H2O + Adenosine 3 5 bisphosphate → Phosphate + AMP  (cytosol_0)
   Genes: unknown gene

465. 12 methyl tetra decanoyl ACP acyl carrier protein transferase (modelA_rxn05451_c0)
   CoA + 2 H + 12 methyl tetra decanoyl ACP ⇌ fa4coa + ACP  (cytosol_0)
   Genes: RefSeq.742726.3.ADLE01000001.CDS.415372.416253.rev or (fig|742726.3.peg.387)

466. 12 methyl tridecanoyl ACP acyl carrier protein transferase (modelA_rxn05455_c0)
   CoA + 2 H + 12 methyl tridecanoyl ACP ⇌ fa1coa + ACP  (cytosol_0)
   Genes: RefSeq.742726.3.ADLE01000001.CDS.415372.416253.rev or (fig|742726.3.peg.387)

467. acetyl CoA acyl carrier protein S acetyltransferase (modelA_rxn05349_c0)
   Acetyl CoA + ACP ⇌ CoA + Acetyl ACP  (cytosol_0)
   Genes: (fig|742726.3.peg.1012) and (fig|742726.3.peg.2893)

468. Acyl acyl carrier protein malonyl acyl carrier protein C acyltransferase decarboxylating (modelA_rxn05347_c0)
   Malonyl acyl carrierprotein + Acetyl ACP → CO2 + Acetoacetyl ACP + ACP  (cytosol_0)
   Genes: ((fig|742726.3.peg.1012) and (fig|742726.3.peg.2893)) or (fig|742726.3.peg.1742)

469. 3R 3 Hydroxybutanoyl acyl carrier protein NADP oxidoreductase (modelA_rxn05339_c0)
   NADP + R 3 Hydroxybutanoyl acyl carrier protein ⇌ NADPH + Acetoacetyl ACP  (cytosol_0)
   Genes: (fig|742726.3.peg.2000) or RefSeq.742726.3.ADLE01000014.CDS.115530.116309.rev

470. 15 methyl hexa decanoyl ACP acyl carrier protein transferase (modelA_rxn05454_c0)
   CoA + 2 H + 15 methyl hexa decanoyl ACP ⇌ fa11coa + ACP  (cytosol_0)
   Genes: RefSeq.742726.3.ADLE01000001.CDS.415372.416253.rev or (fig|742726.3.peg.387)

471. 14 methyl pentadecanoyl ACP acyl carrier protein transferase (modelA_rxn05456_c0)
   CoA + 2 H + 14 methyl pentadecanoyl ACP ⇌ fa6coa + ACP  (cytosol_0)
   Genes: RefSeq.742726.3.ADLE01000001.CDS.415372.416253.rev or (fig|742726.3.peg.387)

472. 3 methylbutanoyl CoA acyl carrier protein transferase (modelA_rxn05383_c0)
   Isovaleryl CoA + ACP ⇌ CoA + H + isovaleryl ACP  (cytosol_0)
   Genes: RefSeq.742726.3.ADLE01000001.CDS.415372.416253.rev or (fig|742726.3.peg.387)

473. 3 methylbutanoyl ACP malonyl acyl carrier protein C acyltransferase decarboxylating (modelA_rxn05384_c0)
   Malonyl acyl carrierprotein + isovaleryl ACP → CO2 + ACP + 5 methyl 3 oxo hexanoyl ACP  (cytosol_0)
   Genes: (fig|742726.3.peg.1012) and (fig|742726.3.peg.2893)

474. fatty acyl ACP synthase n C14 0ACP mitochondrial (modelA_rxn09436_c0)
   H2O + 2 NADP + CO2 + Myristoyl ACP + ACP → 2 NADPH + 2 H + Dodecanoyl ACP + Malonyl acyl carrierprotein  (cytosol_0)
   Genes: unknown gene

475. dodecanoyl acyl carrier protein malonyl acyl carrier protein C acyltransferase decarboxylating (modelA_rxn05345_c0)
   Dodecanoyl ACP + Malonyl acyl carrierprotein → CO2 + 3 oxotetradecanoyl acp + ACP  (cytosol_0)
   Genes: ((fig|742726.3.peg.1012) and (fig|742726.3.peg.2893)) or (fig|742726.3.peg.1742)

476. 3R 3 Hydroxytetradecanoyl acyl carrier protein NADP oxidoreductase (modelA_rxn05342_c0)
   NADP + HMA ⇌ NADPH + 3 oxotetradecanoyl acp  (cytosol_0)
   Genes: (fig|742726.3.peg.2000) or RefSeq.742726.3.ADLE01000014.CDS.115530.116309.rev

477. 6 methyl octanoyl ACP malonyl acyl carrier protein C acyltransferase decarboxylating (modelA_rxn05367_c0)
   Malonyl acyl carrierprotein + 6 methyl octanoyl ACP → CO2 + ACP + 8 methyl 3 oxo decanoyl ACP  (cytosol_0)
   Genes: (fig|742726.3.peg.1012) and (fig|742726.3.peg.2893)

478. 8 methyl 3 oxo decanoyl ACP NADP oxidoreductase (modelA_rxn05368_c0)
   NADPH + H + 8 methyl 3 oxo decanoyl ACP ⇌ NADP + 8 methyl 3 hydroxy decanoyl ACP  (cytosol_0)
   Genes: fig|742726.3.peg.2000

479. 8 methyl 3 hydroxy decanoyl ACP hydro lyase (modelA_rxn05369_c0)
   8 methyl 3 hydroxy decanoyl ACP → H2O + 8 methyl trans dec 2 enoyl ACP  (cytosol_0)
   Genes: unknown gene

480. 8 methyl trans dec 2 enoyl ACP NAD oxidoreductase A specific (modelA_rxn05435_c0)
   NADH + H + 8 methyl trans dec 2 enoyl ACP → NAD + 8 methyl decanoyl ACP  (cytosol_0)
   Genes: fig|742726.3.peg.464

481. 8 methyl decanoyl ACP malonyl acyl carrier protein C acyltransferase decarboxylating (modelA_rxn05371_c0)
   Malonyl acyl carrierprotein + 8 methyl decanoyl ACP → CO2 + ACP + 10 methyl 3 oxo dodecanoyl ACP  (cytosol_0)
   Genes: (fig|742726.3.peg.1012) and (fig|742726.3.peg.2893)

482. 10 methyl 3 oxo dodecanoyl ACP NADP oxidoreductase (modelA_rxn05372_c0)
   NADPH + H + 10 methyl 3 oxo dodecanoyl ACP ⇌ NADP + 10 methyl 3 hydroxy dodecanoyl ACP  (cytosol_0)
   Genes: fig|742726.3.peg.2000

483. 10 methyl 3 hydroxy dodecanoyl ACP hydro lyase (modelA_rxn05373_c0)
   10 methyl 3 hydroxy dodecanoyl ACP → H2O + 10 methyl trans dodec 2 enoyl ACP  (cytosol_0)
   Genes: unknown gene